One subsystem of Gut microbiome atlas model msp_0189, a genome-scale metabolic model of Blautia sp. CAG:237 (metagenomic species pangenome msp_0189): 13 reactions.
The model file names no subsystems; reactions are grouped by the subsystem or pathway that their identifiers have in BiGG, VMH, KEGG or MetaCyc, so a group may be only a fragment of its pathway.

1. GTP 7,8-8,9-dihydrolase, EC 3.5.4.16
   H2O + GTP → Formamidopyrimidine nucleoside triphosphate  (cytosol)

2. Formamidopyrimidine nucleoside triphosphate 7,8-8,9-dihydrolase, EC 3.5.4.16
   H2O + Formamidopyrimidine nucleoside triphosphate ⇌ Formate + H+ + 2,5-Diaminopyrimidine nucleoside triphosphate  (cytosol)

3. GTP 7,8-8,9-dihydrolase, EC 3.5.4.16, 6.-.-.-
   2,5-Diaminopyrimidine nucleoside triphosphate ⇌ 2,5-Diamino-6-(5'-triphosphoryl-3',4'-trihydroxy-2'-oxopentyl)- amino-4-oxopyrimidine  (cytosol)

4. 2-Amino-4-hydroxy-6-(erythro-1,2,3-trihydroxypropyl), EC 3.5.4.16
   2,5-Diamino-6-(5'-triphosphoryl-3',4'-trihydroxy-2'-oxopentyl)- amino-4-oxopyrimidine → H2O + 7,8-Dihydroneopterin 3'-triphosphate  (cytosol)

5. 2-Amino-4-hydroxy-6-(erythro-1,2,3-trihydroxypropyl), EC 3.1.3.1
   3 H2O + 7,8-Dihydroneopterin 3'-triphosphate → 3 Phosphate + 3 H+ + Dihydroneopterin  (cytosol)

6. 2-Amino-4-hydroxy-6-(D-erythro-1,2,3-trihydroxypropyl)-7,8-, EC 4.1.2.25
   Dihydroneopterin ⇌ Glycolaldehyde + 6-hydroxymethyl dihydropterin  (cytosol)

7. 2-Amino-4-hydroxy-6-hydroxymethyl-7,8-dihydropteridine:4-, EC 2.5.1.15
   ABEE + 6-hydroxymethyl dihydropterin → H2O + Dihydropteroate  (cytosol)

8. 7,8-dihydropteroate:L-glutamate ligase (ADP-forming), EC 6.3.2.12, 6.3.2.17
   ATP + L-Glutamate + Dihydropteroate → ADP + Phosphate + H+ + Dihydrofolate  (cytosol)

9. ATP:2-amino-4-hydroxy-6-hydroxymethyl-7,8-dihydropteridine, EC 2.7.6.3
   ATP + 6-hydroxymethyl dihydropterin → AMP + 2-Amino-4-hydroxy-6-hydroxymethyl-7-8-dihydropteridinediphosphate  (cytosol)

10. 2-Amino-4-hydroxy-6-hydroxymethyl-7,8-dihydropteridine-, EC 2.5.1.15
   ABEE + 2-Amino-4-hydroxy-6-hydroxymethyl-7-8-dihydropteridinediphosphate → PPi + Dihydropteroate  (cytosol)

11. chorismate:L-glutamine aminotransferase, EC 2.6.1.85
   L-Glutamine + Chorismate → L-Glutamate + ADC  (cytosol)

12. Tetrahydrofolate:L-glutamate gamma-ligase (ADP-forming), EC 6.3.2.17
   ATP + L-Glutamate + Tetrahydrofolate → ADP + Phosphate + H+ + THF-L-glutamate  (cytosol)

13. 4-amino-4-deoxychorismate pyruvate-lyase, EC 4.1.3.38
   ADC → Pyruvate + H+ + ABEE  (cytosol)

Subsystem: Folate biosynthesis